Gut microbiome atlas model msp_1456c: Citrate cycle (TCA cycle)
Organism: Porphyromonas endodontalis (metagenomic species pangenome msp_1456c)
5 reactions.
The model file names no subsystems; reactions are grouped by the subsystem or pathway that their identifiers have in BiGG, VMH, KEGG or MetaCyc, so a group may be only a fragment of its pathway.

- NAD + L-Malate ⇌ NADH + Oxaloacetate + H+ in the cytosol. (S)-malate:NAD+ oxidoreductase (EC 1.1.1.37), no gene assigned.
- ATP + Pyruvate + H2CO3 ⇌ ADP + Phosphate + Oxaloacetate + H+ in the cytosol. Pyruvate:carbon-dioxide ligase (ADP-forming) (EC 6.4.1.1), no gene assigned.
- L-Malate ⇌ H2O + Fumarate in the cytosol. (S)-Malate hydro-lyase (EC 4.2.1.2), no gene assigned.
- Succinate + Q ⇌ Fumarate + QH2 in the cytosol. Succinate:ubiquinone oxidoreductase (EC 1.3.5.1), no gene assigned.
- CoA + 2-Oxoglutarate + 2 Oxidizedferredoxin → CO2 + 2 H+ + Succinyl-CoA + 2 Reducedferredoxin in the cytosol. 2-oxoglutarate:ferredoxin oxidoreductase (decarboxylating) (EC 1.2.7.3), no gene assigned.